One subsystem of 2702.441 (emmamglass/bacterialvaginosis_interactions), a genome-scale metabolic model of Gardnerella vaginalis: 33 reactions and 6 genes.
The model file names no subsystems; reactions are grouped by the subsystem or pathway that their identifiers have in BiGG, VMH, KEGG or MetaCyc, so a group may be only a fragment of its pathway.
Identifiers like gvh:HMPREF9231_0620 are KEGG genes, often of other species, which seem to stand in for this genome's matching genes.

reaction | equation | compartment | EC | gene rule | PMID
Acyl-Coenzyme A Ligase | CoA + Palmitate + ATP → Palmitoyl-CoA + PPi + AMP + H+ | cytosol | 6.2.1.3 | gvh:HMPREF9231_0620 or gvg:HMPREF0421_20805 or gvh:HMPREF9231_0834 | -
ACCOACr | ATP + Acetyl-CoA + H2CO3 → Malonyl-CoA + ADP + Phosphate + H+ | cytosol | 6.4.1.2 | gvg:HMPREF0421_21230 | -
FabD | H+ + Malonyl-CoA + ACP ⇌ CoA + Malonyl-acyl-carrierprotein- | cytosol | 2.3.1.39, 2.3.1.85, 2.3.1.86 | gvg:HMPREF0421_21228 | -
3-oxoacyl-[acyl-carrier-protein] synthase | Myristoyl-ACP + Malonyl-acyl-carrierprotein- ⇌ ACP + CO2 + 3-oxohexadecanoyl-acp | cytosol | 2.3.1.179, 2.3.1.180, 2.3.1.41 | gvg:HMPREF0421_21228 | -
(3R)-3-Hydroxypalmitoyl-[acyl-carrier-protein]:NADP+ oxidoreductase | R-3-hydroxypalmitoyl-acyl-carrierprotein- + NADP + 2 H+ ⇌ 3-oxohexadecanoyl-acp + NADPH | cytosol | 1.1.1.100, 2.3.1.85, 2.3.1.86 | dwd:DSCW_59060 or gvg:HMPREF0421_21228 | -
Acetoacetyl-[Acyl-Carrier Protein] Synthase | Acetyl-ACP + Malonyl-acyl-carrierprotein- ⇌ CO2 + Acetoacetyl-ACP + ACP | cytosol | 2.3.1.179, 2.3.1.180, 2.3.1.41 | gvg:HMPREF0421_21228 | -
(3R)-3-Hydroxybutanoyl-[acyl-carrier protein]:NADP+ oxidoreductase | (R)-3-Hydroxybutanoyl-[acyl-carrier protein] + NADP ⇌ Acetoacetyl-ACP + NADPH | cytosol | 1.1.1.100, 2.3.1.85, 2.3.1.86 | dwd:DSCW_59060 or gvg:HMPREF0421_21228 | -
3-Oxoacyl-[Acyl-Carrier-Protein] Synthase Homolog | hexadecanoyl-acp + H+ + Malonyl-acyl-carrierprotein- ⇌ 3-Oxostearoyl-[acp] + CO2 + ACP | cytosol | 2.3.1.-, 2.3.1.179, 2.3.1.41 | gvg:HMPREF0421_21228 | -
Beta-Ketoacyl-Acp Synthetase | Dodecanoyl-ACP + Malonyl-acyl-carrierprotein- ⇌ CO2 + 3-oxotetradecanoyl-acp + ACP | cytosol | 2.3.1.179, 2.3.1.180, 2.3.1.41 | gvg:HMPREF0421_21228 | -
3-Oxo-Meristoyl-[Acyl-Carrier Protein] Reductase | HMA + NADP ⇌ 3-oxotetradecanoyl-acp + NADPH | cytosol | 1.1.1.100, 2.3.1.85, 2.3.1.86 | dwd:DSCW_59060 or gvg:HMPREF0421_21228 | -
3-oxo-dodecanoyl-[acyl-carrier protein] synthase | Decanoyl-ACP + Malonyl-acyl-carrierprotein- ⇌ CO2 + 3-oxododecanoyl-acp + ACP | cytosol | 2.3.1.179, 2.3.1.180, 2.3.1.41 | gvg:HMPREF0421_21228 | -
3-Oxo-Dodecanoyl-[Acyl-Carrier Protein] Reductase | D-3-Hydroxydodecanoyl-[acp] + NADP ⇌ 3-oxododecanoyl-acp + NADPH | cytosol | 1.1.1.100, 2.3.1.85, 2.3.1.86 | dwd:DSCW_59060 or gvg:HMPREF0421_21228 | -
3-oxo-decanoyl-[acyl-carrier protein] synthase | Octanoyl-ACP + Malonyl-acyl-carrierprotein- ⇌ CO2 + 3-oxodecanoyl-acp + ACP | cytosol | 2.3.1.179, 2.3.1.180, 2.3.1.41 | gvg:HMPREF0421_21228 | -
(3R)-3-Hydroxydecanoyl-[acyl-carrier-protein]:NADP+ oxidoreductase | (R)-3-Hydroxydecanoyl-[acyl-carrier protein] + NADP ⇌ 3-oxodecanoyl-acp + NADPH + H+ | cytosol | 1.1.1.100, 2.3.1.85, 2.3.1.86 | dwd:DSCW_59060 or gvg:HMPREF0421_21228 | -
3-oxoacyl-[acyl-carrier-protein] synthase III, beta-ketoacyl-ACP synthase III / 3-ketoacyl-acyl carrier protein synthase III (KAS III) | Acetyl-CoA + ACP ⇌ CoA + Acetyl-ACP | cytosol | 2.3.1.179, 2.3.1.180, 2.3.1.38 | gvg:HMPREF0421_21228 | -
3-oxo-hexanoyl-[acyl-carrier protein] synthase | Butyryl-ACP + Malonyl-acyl-carrierprotein- ⇌ CO2 + 3-Oxohexanoyl-[acp] + ACP | cytosol | 2.3.1.179, 2.3.1.180, 2.3.1.41 | gvg:HMPREF0421_21228 | -
3-Hydroxyhexanoyl-[Acyl-Carrier Protein] Reductase | D-3-Hydroxyhexanoyl-[acp] + NADP ⇌ 3-Oxohexanoyl-[acp] + NADPH | cytosol | 1.1.1.100, 2.3.1.85, 2.3.1.86 | dwd:DSCW_59060 or gvg:HMPREF0421_21228 | -
3-oxo-octanoyl-[acyl-carrier protein] synthase | H+ + Hexanoyl-ACP + Malonyl-acyl-carrierprotein- ⇌ CO2 + 3-oxooctanoyl-acp + ACP | cytosol | 2.3.1.179, 2.3.1.180, 2.3.1.41 | gvg:HMPREF0421_21228 | -
(3R)-3-Hydroxyoctanoyl-[acyl-carrier-protein]:NADP+ oxidoreductase | (R)-3-Hydroxyoctanoyl-[acyl-carrier protein] + NADP ⇌ 3-oxooctanoyl-acp + NADPH + H+ | cytosol | 1.1.1.100, 2.3.1.85, 2.3.1.86 | dwd:DSCW_59060 or gvg:HMPREF0421_21228 | -
Trans Dodec-2-Enoyl-[Acp] Reductase | Dodecanoyl-ACP + NAD ⇌ (2E)-Dodecenoyl-[acp] + NADH + 2 H+ | cytosol | 1.3.1.9, 2.3.1.86 | gvg:HMPREF0421_21228 | -
Fatty-Acid Synthase | D-3-Hydroxydodecanoyl-[acp] ⇌ H2O + (2E)-Dodecenoyl-[acp] | cytosol | 2.3.1.85, 2.3.1.86, 4.2.1.58 | gvg:HMPREF0421_21228 | -
2enoyl-acp reductase (c10:0) | Decanoyl-ACP + NAD ⇌ (2E)-Decenoyl-[acp] + NADH + 2 H+ | cytosol | 1.3.1.9, 2.3.1.86 | gvg:HMPREF0421_21228 | -
Fatty-Acid Synthase | (R)-3-Hydroxydecanoyl-[acyl-carrier protein] ⇌ H2O + H+ + (2E)-Decenoyl-[acp] | cytosol | 2.3.1.85, 2.3.1.86, 4.2.1.58 | gvg:HMPREF0421_21228 | -
Fatty-Acid Synthase | (R)-3-Hydroxyoctanoyl-[acyl-carrier protein] ⇌ (2E)-Octenoyl-[acp] + H2O | cytosol | 2.3.1.85, 2.3.1.86, 4.2.1.58 | gvg:HMPREF0421_21228 | -
Trans Oct-2-Enoyl-[Acp] Reductase | Octanoyl-ACP + NAD ⇌ NADH + H+ + (2E)-Octenoyl-[acp] | cytosol | 1.3.1.9, 2.3.1.86 | gvg:HMPREF0421_21228 | -
Fatty-Acid Synthase | HMA ⇌ (2E)-Tetradecenoyl-[acp] + H2O | cytosol | 2.3.1.85, 2.3.1.86, 4.2.1.59 | gvg:HMPREF0421_21228 | -
C-acyltransferase(decarboxylating, oxoacyl- and enoyl-reducing) | NAD + Myristoyl-ACP ⇌ NADH + 2 H+ + (2E)-Tetradecenoyl-[acp] | cytosol | 1.3.1.9, 2.3.1.86 | gvg:HMPREF0421_21228 | -
2enoyl-acp reductase (c16:0) | NAD + hexadecanoyl-acp ⇌ (2E)-Hexadecenoyl-[acp] + NADH + H+ | cytosol | 1.3.1.9, 2.3.1.86 | gvg:HMPREF0421_21228 | -
Fatty-Acid Synthase | 2 H+ + R-3-hydroxypalmitoyl-acyl-carrierprotein- ⇌ H2O + (2E)-Hexadecenoyl-[acp] | cytosol | 2.3.1.85, 2.3.1.86, 4.2.1.61 | gvg:HMPREF0421_21228 | -
Trans Hex-2-Enoyl-[Acp]-Reductase | Hexanoyl-ACP + NAD ⇌ (2E)-Hexenoyl-[acp] + NADH + H+ | cytosol | 1.3.1.9, 2.3.1.86 | gvg:HMPREF0421_21228 | -
Fatty-Acid Synthase | D-3-Hydroxyhexanoyl-[acp] ⇌ H2O + (2E)-Hexenoyl-[acp] | cytosol | 2.3.1.85, 2.3.1.86, 4.2.1.58 | gvg:HMPREF0421_21228 | -
2enoyl-acp reductase (c4:0) | Butyryl-ACP + NAD ⇌ But-2-enoyl-[acyl-carrier protein] + NADH + 2 H+ | cytosol | 1.3.1.9, 2.3.1.86 | gvg:HMPREF0421_21228 | -
Crotonoyl-[Acyl-Carrier-Protein] Hydratase | (R)-3-Hydroxybutanoyl-[acyl-carrier protein] ⇌ H2O + But-2-enoyl-[acyl-carrier protein] | cytosol | 4.2.1.58 | gvg:HMPREF0421_21228 | -

Genes: gvh:HMPREF9231_0620, gvg:HMPREF0421_20805, gvh:HMPREF9231_0834, gvg:HMPREF0421_21230, dwd:DSCW_59060, gvg:HMPREF0421_21228

Subsystem: Fatty acid biosynthesis